Ubiquinone and other terpenoid-quinone biosynthesis in Bacteroides faecichinchillae
Subsystem of 871325.0 (lanl/friendlyNets), a genome-scale metabolic model of Bacteroides faecichinchillae. It holds 12 reactions and 11 genes.
The model file names no subsystems; reactions are grouped by the subsystem or pathway that their identifiers have in BiGG, VMH, KEGG or MetaCyc, so a group may be only a fragment of its pathway.

1. L-Tyrosine:2-oxoglutarate aminotransferase, EC 2.6.1.1, 2.6.1.5, 2.6.1.57
   2-Oxoglutarate + L-Tyrosine <-> L-Glutamate + p-hydroxyphenylpyruvate  (cytosol)
   Genes: (SHF19538.1 and SHF13933.1) or SHF32294.1 or SHF32294.1 or SHF32294.1 or SHF08710.1 or SHE87109.1

2. Chorismate hydroxymutase, EC 5.4.4.2, 5.4.99.6
   Chorismate <-> Isochorismate  (cytosol)
   Genes: SHF25282.1 or SHF25282.1

3. 2-succinyl-5-enolpyruvyl-6-hydroxy-3-cyclohexene-1-carboxylate synthase, EC 2.2.1.9
   Isochorismate + 2-Oxoglutarate + H+ -> 2-Succinyl-5-enolpyruvyl-6-hydroxy-3-cyclohexene-1-carboxylate + CO2  (cytosol)
   Genes: SHF25253.1

4. 2-succinyl-6-hydroxy-2,4-cyclohexadiene-1-carboxylate synthase, EC 4.2.99.20
   2-Succinyl-5-enolpyruvyl-6-hydroxy-3-cyclohexene-1-carboxylate -> Pyruvate + SHCHC  (cytosol)

5. (1R,6R)-6-hydroxy-2-succinylcyclohexa-2,4-diene-1-carboxylate hydrolyase (2-succinylbenzoate-forming), EC 4.2.1.113
   SHCHC -> H2O + Succinylbenzoate  (cytosol)
   Genes: SHF25198.1

6. O-Succinylbenzoate:CoA ligase (AMP-forming), EC 6.2.1.26
   Succinylbenzoate + ATP + CoA -> PPi + AMP + H+ + Succinylbenzoyl-CoA  (cytosol)
   Genes: SHF25172.1

7. 4-(2-carboxyphenyl)-4-oxobutanoyl-CoA dehydratase (cyclizing), EC 4.1.3.36
   H+ + Succinylbenzoyl-CoA -> 1,4-Dihydroxy-2-naphthoyl-CoA + H2O  (cytosol)
   Genes: SHF25227.1

8. chorismate pyruvate-lyase (4-hydroxybenzoate-forming), EC 4.1.3.40
   Chorismate -> 4-Hydroxybenzoate + Pyruvate  (cytosol)

9. all-trans-octaprenyl-diphosphate:4-hydroxybenzoate 3-octaprenyltransferase, EC 2.5.1.-, 2.5.1.39
   4-Hydroxybenzoate + Farnesylfarnesylgeraniol -> 3-Octaprenyl-4-hydroxybenzoate + PPi + H+  (cytosol)

10. rxn03396, EC 1.14.13.-
   2-Octaprenyl-6-methoxyphenol + NADPH + O2 -> H2O + NADP + H+ + 2-Octaprenyl-6-methoxy-1,4-benzoquinone  (cytosol)

11. rxn03397_c0, EC 2.1.1.201
   2-Octaprenyl-6-methoxy-1,4-benzoquinone + S-Adenosyl-L-methionine -> 2-Octaprenyl-3-methyl-6-methoxy-1,4-benzoquinone + S-Adenosyl-homocysteine + H+  (cytosol)
   Genes: SHE94318.1

12. 2-Octaprenyl-3-methyl-6-methoxy-1,4-benzoquinone ,NADPH2:oxygen oxidoreductase, EC 1.14.13.-
   NADPH + O2 + H+ + 2-Octaprenyl-3-methyl-6-methoxy-1,4-benzoquinone -> 2-Octaprenyl-3-methyl-5-hydroxy-6-methoxy-1,4-benzoquinone + H2O + NADP  (cytosol)